SRR9220697.asm1 (Gibbons-Lab/2021_microbiome_course_data): Exchange and demand reactions
Organism: an organism or community that the file does not name
243 reactions.

Boundary reactions, cytosol, leaves the system: 4-Hydroxy-benzyl alcohol; Lipoate (protein bound); (2R,4S)-2-methyl-2,3,3,4-tetrahydroxytetrahydrofuran.

Boundary reactions, extracellular space, both ways: (S)-Propane-1,2-diol; 1,4-alpha-D-glucan; 2',3'-Cyclic AMP; 2',3'-Cyclic CMP; 2',3'-Cyclic GMP; 2',3'-Cyclic UMP; 2,5-diketo-D-gluconate; 2-Aminoethylphosphonate; 2 hydroxy 3 methyl butanoate; 2 hydroxy 3 methyl pentanoate; 2 Hydroxymethyl phenol; 2 methylpropanoic acid; 2-Phosphoglycolate; 3 CMP; 3 methylbutanoic acid; 3-Oxoadipate; 3 UMP; 4-Aminobutanoate; 4-Aminobutanal; 4-Amino-5-hydroxymethyl-2-methylpyrimidine; Trans 4 Hydroxy L proline; 5-Aminopentanoate; 5'-deoxyribose; 5-Methylthio-D-ribose; Alpha L Arabinan; 3 hydroxy cis myristol 7 en; 4-aminobenzoate-glutamate; L Arabinitol; L Arabinitol; Acetate; Acetaldehyde; N-Acetyl-D-glucosamine; N-Acetyl-D-mannosamine; N-Acetylmuramate; N-Acetylneuraminate; R Acetoin; Adenine; Adenosine; Beta-Alanine; Ala L asp L; Ala L glu L; Ala-L-Thr-L; D-Alanine; L-Alanine; Ala-Gln; Ala-His; Ala-Leu; L-alanylglycine; N-Acetyl-D-glucosamine(anhydrous)N-Acetylmuramic acid; D Arabinose; L-Arabinose; Alpha-L-Arabinan (3 subunits); Arbutin; L-Arginine; L-Ascorbate; L-Asparagine; D-Aspartate; L-Aspartate; Biotin; Calcium; Cellulose (n=4 repeating units); Cellobiose; Cys Gly; Choline; Choline sulfate; N,N'-diacetylchitobiose; Citrate; Chloride; CO2; Co2+; Copper; L-Cysteine; Cytidine; Diacetylchitobiose; Deoxyadenosine; Deoxycytidine; Dextrin; Deoxyguanosine; Dihydroxyacetone; Deoxyinosine; Deoxyribose; Deoxyuridine; Enterochelin; Ethanolamine; Fe2+; Iron (Fe3+); Fe(III)dicitrate; Ferrypyoverdine P putida KT2440 specific; Fe-enterobactin; Folate; Formate; Formamide; D-Fructose; L-Fucose; Fumarate; Sn-Glycero-3-phosphocholine; Sn-Glycero-3-phosphoethanolamine; Glycerophosphoglycerol; Sn-Glycero-3-phospho-1-inositol; Glycerophosphoserine; Beta D-Galactose; D-Galactose; D-Galactarate; Galactitol; D-Galacturonate; D-Glucosamine; D-Glucose; Alpha D-glucose; D Gluconate; D-Glucuronate; L-Glutamine; L-Glutamate; Gly asn L; Gly asp L; Gly-Cys; Glycine; Gly-Gln; Gly glu L; Gly-Leu; Gly-Met; Gly-Phe; Gly pro L C7H12N2O3; Gly-Tyr; D-Glyceraldehyde; Glycine betaine; Glycerol 2-phosphate; Glycerol 3-phosphate; Glycerol; Glycine-glycine-glutamine tripeptide; Guanosine; Oxidized glutathione; Reduced glutathione; Guanine; Hydrogen peroxide; H2O; Hydrogen sulfide; H+; Bicarbonate; Hexanesulfonate; L-Histidine; Hydroquinone; Hypoxanthine; Isobutanol; Isocitrate; L-Isoleucine; Indole 3 acetate; Myo-Inositol; Inosine; Iron bound extracellular staphyloferrin A; Iron bound extracellular staphyloferrin B.

Boundary reactions, extracellular space, both ways: Potassium; L-Lactate; Lactose; L-Leucine; Lipoate; L-Lysine; Lysine-glutamine-glycine tripeptide; L-Lyxose; Alpha Methyl D glucoside; L-Malate; Maltose; Maltoheptaose; Maltohexaose; Maltotriose; Maltotetraose; D-Mannose; 2(alpha-D-Mannosyl)-D-glycerate; Beta Methylglucoside; Melibiose; Methanol; Met L ala L C8H16N2O3S; D-Methionine; L-Methionine; L methionine R oxide; L Methionine S oxide; L-methionine-R-sulfoxide; L-Methionine Sulfoxide; Magnesium; Manganese; D-Mannitol; Molybdate; Methanesulfonate; Ammonium; Nitrite; Nitrate; O2; Octadecenoate (n-C18:1); L Ornithine; Ornithine; Oxalate; Phenylacetaldehyde; Phenylethyl alcohol; L-Phenylalanine; Phosphate; Propanoyl phosphate; Diphosphate; L-Proline; Proline-histidine-glutamine tripeptide; Putrescine; Pyridoxamine; Pyoverdine P putida specific; Pyruvate; Raffinose; D-Ribose; Riboflavin C17H20N4O6; L-Rhamnose; Sulfur; Salmochelin-S4; Salmochelin-S4-Fe-III; Salicin; D-Sorbitol; D-Serine; L-Serine; Serine-glutamine-glycine tripeptide; Sulfite; Sulfate; Spermidine; Staphyloferrin A; Staphyloferrin B; Succinate; Sucrose; Taurine; Tagatose; Thiamin; L-Threonine; Thymidine; Trehalose; L-Tryptophan; Thiosulfate; L-Tyrosine; Undecaprenyl diphosphate; Undecaprenyl phosphate; Uracil; Urate; Urea; Uridine; L-Valine; Xanthine; D-Xylose; Zinc.